Toluene degradation in Escherichia coli MP021552 11
Subsystem of AGORA2 Escherichia coli MP021552 11, a genome-scale metabolic model of Escherichia coli MP021552 11, version 2.01. It holds 4 reactions and 4 genes.

1. (3S)-3-Hydroxyacyl-CoA:NAD+ oxidoreductase
   (Hydroxymethylphenyl)succinyl-CoA + NAD+ <=> Benzoylsuccinyl-CoA + H+ + NADH  (cytosol)
   Genes: ECMP02155211_RS15455 or ECMP02155211_RS22680

2. 3-Methylbenzaldehyde: NADP+ Oxidoreductase
   3-Methylbenzaldehyde + H2O + NADP+ <=> 2 H+ + m-toluate + NADPH  (cytosol)
   Genes: WP_001374986.1

3. benzaldehyde:NADP+ oxidoreductase
   Benzaldehyde + H2O + NADP+ <=> benzoate + 2 H+ + NADPH  (cytosol)
   Genes: WP_001374986.1

4. 4-Carboxymethyl-4-methylbut-2-en-1,4-olide methylmutase
   4-Methylmuconolactone <=> 3-Methylmuconolactone  (cytosol)
   Genes: WP_001295318.1